Organism: Bos taurus
Category: Metabolite Pathway / Metabolic
Propagated by homology from SMP0017792

## Summary
A triglyceride (TG, triacylglycerol, TAG, or triacylglyceride) is an ester derived from glycerol and three fatty acids. Triglycerides are the main constituents of body fat in humans and other animals, as well as vegetable fat. They are also present in the blood to enable the bidirectional transference of adipose fat and blood glucose from the liver, and are a major component of human skin oils. (Wikipedia) De novo biosynthesis of triglycerides is also known as the phosphatidic acid pathway, and it is mainly associated with the liver and adipose tissue. All membrane-localized enzymes are coloured dark green in the image. First, dihydroxyacetone phosphate (or glycerone phosphate) from glycolysis is used by the cytosolic enzyme glycerol-3-phosphate dehydrogenase [NAD(+)] to synthesize sn-glycerol 3-phosphate. Second, the mitochondrial outer membrane enzyme glycerol-3-phosphate acyltransferase esterifies an acyl-group to the sn-1 position of sn-glycerol 3-phosphate to form 1-acyl-sn-glycerol 3-phosphate (lysophosphatidic acid or LPA). The next three steps are localized to the endoplasmic reticulum membrane. The enzyme 1-acyl-sn-glycerol-3-phosphate acyltransferase converts LPA into phosphatidic acid (1,2-diacyl-sn-glycerol 3-phosphate) by esterifying an acyl-group to the sn-2 position of the glycerol backbone. Next, magnesium-dependent phosphatidate phosphatase catalyzes the conversion of phosphatidic acid into diacylglycerol. Last, the enzyme diacylglycerol O-acyltransferase synthesizes triacylglycerol from diacylglycerol and a fatty acyl-CoA.

## Proteins
Glycerol-3-phosphate dehydrogenase [NAD(+)], cytoplasmic (GPD1, Q5EA88)

## Metabolites
Coenzyme A; DG(16:0/16:1(9Z)/0:0); Dihydroxyacetone phosphate; Glycerol 3-phosphate; Hydrogen Ion; LysoPA(16:0/0:0); Myristoleoyl-CoA; NAD; NADH; PA(16:0/16:1(9Z)); Palmitoleyl-CoA; Phosphate; TG(16:0/16:1(9Z)/14:1(9Z)); Water

## Reactions among these elements
1. Dihydroxyacetone phosphate + NADH => Glycerol 3-phosphate + NAD; catalyst: Glycerol-3-phosphate dehydrogenase [NAD(+)], cytoplasmic (GPD1)
2. LysoPA(16:0/0:0) + Palmitoleyl-CoA => Coenzyme A + PA(16:0/16:1(9Z)); catalyst: 1-Acyl-sn-glycerol-3-phosphate acyltransferase (AGPAT1)
3. PA(16:0/16:1(9Z)) + Water => DG(16:0/16:1(9Z)/0:0) + Phosphate; catalyst: Phosphatidate phosphatase
4. DG(16:0/16:1(9Z)/0:0) + Myristoleoyl-CoA => TG(16:0/16:1(9Z)/14:1(9Z)) + Coenzyme A; catalyst: Diacylglycerol O-acyltransferase

## References
PMID 16305752, PMID 16276094, PMID 11860120, PMID 19393038, PMID 11827942, PMID 12077321

Pathway: De Novo Triacylglycerol Biosynthesis TG(16:0/16:1(9Z)/14:1(9Z)) (SMP0151915)